One subsystem of KBase model GCF_000743945.1, a genome-scale metabolic model of Basilea psittacipulmonis DSM 24701: 25 reactions and 23 genes.
The model file names no subsystems; reactions are grouped by the subsystem or pathway that their identifiers have in BiGG, VMH, KEGG or MetaCyc, so a group may be only a fragment of its pathway.

- PRPP + Orotate → PPi + H+ + Orotidylic acid in the cytosol. Orotidine-5'-phosphate:diphosphate phospho-alpha-D-ribosyl-transferase (EC 2.4.2.10), encoded by IX83_RS01065. KEGG R01870.
- H+ + Orotidylic acid → CO2 + UMP in the cytosol. orotidine-5'-phosphate carboxy-lyase (UMP-forming) (EC 4.1.1.23), encoded by IX83_RS02765. KEGG R00965.
- ATP + H+ + UMP → ADP + UDP in the cytosol. ATP:UMP phosphotransferase (EC 2.7.4.14, 2.7.4.22, 2.7.4.4), no gene assigned. KEGG R00158.
- H2O + S-Dihydroorotate ⇌ H+ + N-Carbamoyl-L-aspartate in the cytosol. (S)-Dihydroorotate amidohydrolase (EC 3.5.2.3), encoded by IX83_RS02645. KEGG R01993.
- Uracil + ribose-5-phosphate → H2O + Pseudouridine 5'-phosphate in the cytosol. uracil hydro-lyase (adding D-ribose 5-phosphate;pseudouridine-5'-phosphate-forming) (EC 3.2.-.-, 4.2.1.70), encoded by (IX83_RS05585 and IX83_RS05325 and IX83_RS07165) or (IX83_RS07800 and IX83_RS07190 and IX83_RS01780). KEGG R01055.
- Uracil + PRPP → PPi + H+ + UMP in the cytosol. UMP:diphosphate phospho-alpha-D-ribosyltransferase (EC 2.4.2.9), encoded by IX83_RS01945. KEGG R00966.
- H2O + 2 ATP + L-Glutamine + H2CO3 → 2 ADP + Phosphate + L-Glutamate + 2 H+ + Carbamoylphosphate in the cytosol. hydrogen-carbonate:L-glutamine amido-ligase (ADP-forming, carbamate-phosphorylating) (EC 6.3.5.5), encoded by IX83_RS01860 and IX83_RS01855. KEGG R00575.
- L-Aspartate + Carbamoylphosphate → Phosphate + H+ + N-Carbamoyl-L-aspartate in the cytosol. Carbamoyl-phosphate:L-aspartate carbamoyltransferase (EC 2.1.3.2), encoded by IX83_RS07655. KEGG R01397.
- ATP + UDP ⇌ ADP + UTP in the cytosol. ATP:UDP phosphotransferase (EC 2.7.4.6), encoded by IX83_RS04355. KEGG R00156.
- H2O + ATP + L-Glutamine + UTP → ADP + Phosphate + L-Glutamate + CTP + 2 H+ in the cytosol. UTP:L-glutamine amido-ligase (ADP-forming) (EC 6.3.4.2), encoded by IX83_RS07050. KEGG R00573.
- ATP + NH3 + UTP ⇌ ADP + Phosphate + CTP + 2 H+ in the cytosol. UTP:ammonia ligase(ADP-forming) (EC 6.3.4.2), encoded by IX83_RS07050. KEGG R00571.
- H2O + CTP + H+ → NH3 + UTP in the cytosol. CTP aminohydrolase (EC 3.5.4.13), encoded by IX83_RS03110. KEGG R00568.
- ATP + CDP ⇌ ADP + CTP in the cytosol. ATP:CDP phosphotransferase (EC 2.7.4.6), encoded by IX83_RS04355. KEGG R00570.
- ATP + CMP + H+ → ADP + CDP in the cytosol. ATP:CMP phosphotransferase (EC 2.7.4.14, 2.7.4.25), no gene assigned. KEGG R00512.
- CDP + trdrd → H2O + dCDP + trdox in the cytosol. 2'-Deoxycytidine diphosphate:oxidized-thioredoxin 2'-oxidoreductase (EC 1.17.4.1), encoded by IX83_RS06365 or IX83_RS06370. KEGG R02024.
- ATP + dCDP ⇌ ADP + dCTP in the cytosol. ATP:dCDP phosphotransferase (EC 2.7.4.6), encoded by IX83_RS04355. KEGG R02326.
- H2O + H+ + dCTP → NH3 + dUTP in the cytosol. dCTP aminohydrolase (EC 3.5.4.13), encoded by IX83_RS03110. KEGG R02325.
- ATP + dUDP ⇌ ADP + dUTP in the cytosol. ATP:dUDP phosphotransferase (EC 2.7.4.6), encoded by IX83_RS04355. KEGG R02331.
- H2O + dUTP → PPi + 2 H+ + dUMP in the cytosol. dUTP nucleotidohydrolase (EC 3.6.1.19, 3.6.1.23), encoded by IX83_RS05105. KEGG R02100.
- H2O + dUMP → Phosphate + Deoxyuridine in the cytosol. 2'-Deoxyuridine 5'-monophosphate phosphohydrolase (EC 3.1.3.5), encoded by IX83_RS05300. KEGG R02102.
- 5-10-Methylenetetrahydrofolate + dUMP → dTMP + Dihydrofolate in the cytosol. 5,10-Methylenetetrahydrofolate:dUMP C-methyltransferase (EC 2.1.1.45), encoded by IX83_RS03195. KEGG R02101.
- ATP + H+ + dTMP ⇌ ADP + dTDP in the cytosol. ATP:dTMP phosphotransferase (EC 2.7.4.12, 2.7.4.13, 2.7.4.9), encoded by IX83_RS04450. KEGG R02094.
- ATP + dTDP ⇌ ADP + TTP in the cytosol. ATP:dTDP phosphotransferase (EC 2.7.4.6), encoded by IX83_RS04355. KEGG R02093.
- NADPH + H+ + trdox ⇌ NADP + trdrd in the cytosol. NADPH:oxidized-thioredoxin oxidoreductase (EC 1.6.4.5, 1.8.1.9), encoded by IX83_RS02495. KEGG R02016.
- UDP + trdrd → H2O + dUDP + trdox in the cytosol. 2'-Deoxyuridine 5'-diphosphate:oxidized-thioredoxin 2'-oxidoreductase (EC 1.17.4.1), encoded by IX83_RS06365 or IX83_RS06370. KEGG R02018.

Subsystem: Pyrimidine metabolism